Cardiolipin Biosynthesis CL(a-13:0/i-24:0/a-21:0/i-20:0) (SMP0048885, PW049793)

Organism: Homo sapiens
Category: Disease

Description
Cardiolipin (CL) is an important component of the inner mitochondrial membrane where it constitutes about 20% of the total lipid composition. It is essential for the optimal function of numerous enzymes that are involved in mitochondrial energy metabolism. (Wikipedia) Cardiolipin biosynthesis occurs mainly in the mitochondria, but there also exists an alternative synthesis route for CDP-diacylglycerol that takes place in the endoplasmic reticulum. This second route may supplement this pathway. All membrane-localized enzymes are coloured dark green in the image. First, dihydroxyacetone phosphate (or glycerone phosphate) from glycolysis is used by the cytosolic enzyme glycerol-3-phosphate dehydrogenase [NAD(+)] to synthesize sn-glycerol 3-phosphate. Second, the mitochondrial outer membrane enzyme glycerol-3-phosphate acyltransferase esterifies an acyl-group to the sn-1 position of sn-glycerol 3-phosphate to form 1-acyl-sn-glycerol 3-phosphate (lysophosphatidic acid or LPA). Third, the enzyme 1-acyl-sn-glycerol-3-phosphate acyltransferase converts LPA into phosphatidic acid (PA or 1,2-diacyl-sn-glycerol 3-phosphate) by esterifying an acyl-group to the sn-2 position of the glycerol backbone. PA is then transferred to the inner mitochondrial membrane to continue cardiolipin synthesis. Fourth, magnesium-dependent phosphatidate cytidylyltransferase catalyzes the conversion of PA into CDP-diacylglycerol. Fifth, CDP-diacylglycerol--glycerol-3-phosphate 3-phosphatidyltransferase synthesizes phosphatidylglycerophosphate (PGP). Sixth, phosphatidylglycerophosphatase and protein-tyrosine phosphatase dephosphorylates PGP to form phosphatidylglycerol (PG). Last, cardiolipin synthase catalyzes the synthesis of cardiolipin by transferring a phosphatidyl group from a second CDP-diacylglycerol to PG. It requires a divalent metal cation cofactor. Newly synthesized cardiolipins undergo remodeling, a process carried out by the enzyme tafazzin. A mutated tafazzin gene disrupts this post-synthetic remodeling and causes Barth syndrome (BTHS), an X-linked human disease (PMID: 16973164). BTHS patients seem to lack acyl specificity and consequently, many potential cardiolipin species can exist (PMID: 16226238).

Reactions
1. NADH + Dihydroxyacetone phosphate + Hydrogen Ion => NAD + Glycerol 3-phosphate; catalyst: Glycerol-3-phosphate dehydrogenase [NAD(+)], cytoplasmic (GPD1)
2. Anteisotridecanoyl-CoA + Glycerol 3-phosphate => Coenzyme A + LPA(a-13:0/0:0); catalyst: Glycerol-3-phosphate acyltransferase 1, mitochondrial (GPAM)
3. Isotetracosanoyl-CoA + LPA(a-13:0/0:0) => Coenzyme A + PA(a-13:0/i-24:0); catalyst: 1-acyl-sn-glycerol-3-phosphate acyltransferase epsilon (AGPAT5)
4. PA(a-13:0/i-24:0) + Cytidine triphosphate => CDP-DG(a-13:0/i-24:0) + Pyrophosphate; catalyst: Phosphatidate cytidylyltransferase 2 (CDS2); EC 2.7.7.41
5. CDP-DG(a-13:0/i-24:0) + Glycerol 3-phosphate => Cytidine monophosphate + PGP(a-13:0/i-24:0); catalyst: CDP-diacylglycerol--glycerol-3-phosphate 3-phosphatidyltransferase, mitochondrial (PGS1); EC 2.7.8.5
6. Water + PGP(a-13:0/i-24:0) => PG(a-13:0/i-24:0) + Phosphate; catalyst: Phosphatidylglycerophosphatase and protein-tyrosine phosphatase 1 (PTPMT1)
7. CDP-DG(a-21:0/i-20:0) + PG(a-13:0/i-24:0) => Cytidine monophosphate + CL(a-13:0/i-24:0/a-21:0/i-20:0); catalyst: Cardiolipin synthase (CRLS1)

Linked pathways
Glycolysis via Dihydroxyacetone phosphate

Proteins
Phosphatidate cytidylyltransferase 2 (CDS2, O95674); Cardiolipin synthase (CRLS1, Q9UJA2); CDP-diacylglycerol--glycerol-3-phosphate 3-phosphatidyltransferase, mitochondrial (PGS1, Q32NB8); Glycerol-3-phosphate acyltransferase 1, mitochondrial (GPAM, Q9HCL2); Glycerol-3-phosphate dehydrogenase [NAD(+)], cytoplasmic (GPD1, P21695); Phosphatidylglycerophosphatase and protein-tyrosine phosphatase 1 (PTPMT1, Q8WUK0); 1-acyl-sn-glycerol-3-phosphate acyltransferase epsilon (AGPAT5, Q9NUQ2)

Metabolites
Anteisotridecanoyl-CoA; CDP-DG(a-13:0/i-24:0); CDP-DG(a-21:0/i-20:0); CL(a-13:0/i-24:0/a-21:0/i-20:0); Coenzyme A; Cytidine monophosphate; Cytidine triphosphate; Dihydroxyacetone phosphate; Glycerol 3-phosphate; Hydrogen Ion; Isotetracosanoyl-CoA; LPA(a-13:0/0:0); NAD; NADH; PA(a-13:0/i-24:0); PG(a-13:0/i-24:0); PGP(a-13:0/i-24:0); Phosphate; Pyrophosphate; Water

References
PMID 16678169, PMID 21173190, PMID 22409430, PMID 18238778, PMID 16460752, PMID 24549054, PMID 7772607, PMID 14702039, PMID 17974005